Limonene and pinene degradation in Brachyspira pilosicoli (strain ATCC BAA-1826 / 95/1000)
Subsystem of Path2Models BMID000000140433, a genome-scale metabolic model of Brachyspira pilosicoli (strain ATCC BAA-1826 / 95/1000). It holds 1 reaction and 1 gene.
The model assigns no subsystems; reactions are grouped by the KEGG pathway of their KEGG reaction, so a group may be only a fragment of its pathway. Arrows are two-way because the pipeline did not curate directions.

1. Aldehyde:NAD+ oxidoreductase, EC 1.2.1.3
   H2O + perillyl aldehyde + NAD(+) ⇌ 2 H(+) + NADH(2-) + perillate  (intracellular)
   Genes: BP951000_RS10930